A KEGG organism pathway
Organism: Chitinophaga sp. 180180018-2 (Prokaryotes > Bacteria > Bacteroidota > Chitinophaga)
Derived from the reference map by orthology, which does not show that the pathway is active here.
Only part of this genome's gene assignments is listed here.

## Reactions
  D-Glucose 6-phosphate <=> D-Fructose 6-phosphate (R00771, EC 5.3.1.9). Catalysed by glucose-6-phosphate isomerase: pgi (UNH65_13180).
  UDP-glucose + D-Glucose 6-phosphate => alpha,alpha'-Trehalose 6-phosphate. UDP-glucose + alpha-D-Glucose 6-phosphate <=> UDP + alpha,alpha'-Trehalose 6-phosphate (R02737, EC 2.4.1.15). Catalysed by trehalose 6-phosphate synthase/phosphatase: UNH65_13985.
  alpha,alpha'-Trehalose 6-phosphate => alpha,alpha-Trehalose. alpha,alpha'-Trehalose 6-phosphate + H2O <=> alpha,alpha-Trehalose + Orthophosphate (R02778, EC 3.1.3.12). Catalysed by trehalose 6-phosphate synthase/phosphatase: UNH65_13985.
  Cellobiose => D-Glucose. Cellobiose + H2O <=> 2 D-Glucose (R00306, EC 3.2.1.21). Catalysed by beta-glucosidase: bglX (UNH65_02235), UNH65_09175.
  Cellulose => Cellodextrin. Cellulose + H2O <=> Cellulose + Cellodextrin (R11307, EC 3.2.1.4). Catalysed by endoglucanase: UNH65_00585.
  Cellodextrin => Cellobiose + D-Glucose. Cellodextrin + (n-2) H2O <=> (n-2) D-Glucose + Cellobiose (R02887, EC 3.2.1.21). Catalysed by beta-glucosidase: bglX, UNH65_09175.
  Cellodextrin <=> Cellobiose (R11308, EC 3.2.1.4). Catalysed by endoglucanase: UNH65_00585.
  beta-D-Glucoside => D-Glucose. beta-D-Glucoside + H2O <=> D-Glucose + ROH (R03527, EC 3.2.1.21). Catalysed by beta-glucosidase: bglX, UNH65_09175.

The pathway described above: Starch and sucrose metabolism - Chitinophaga sp. 180180018-2
KEGG pathway chii00500
Class: Metabolism > Carbohydrate metabolism
